Cardiolipin Biosynthesis CL(12:0/15:1(11Z)/16:0/27:1(11Z)) (SMP0006178, PW006976)

Organism: Saccharomyces cerevisiae
Category: Metabolite Pathway / Metabolic

Description
The biosynthesis of cardiolipin (CL) begins in the endoplasmic reticulum. Glycerone phosphate interacts with an NADPH resulting in the release of NADP and glycerol 3-phosphate. Glycerol 3-phosphate reacts with glycerol-3-phosphate O-acyltransferase resulting in the release of 1-acyl-sn-glycerol 3-phosphate (lysophosphatidic acid or LysoPA). The resulting compound reacts with an acyl-CoA via lysophosphatidate acyltransferase, resulting in the release of a phosphatidic acid (PA or 1,2-diacyl-sn-glycerol 3-phosphate). Phosphatidic acid is transported to the mitochondrial outer membrane. Once in, it gets transported into the mitochondrial inner membrane. The phosphatidic acid reacts with cytidine triphosphate through a phosphatidate cytidyltransferase resulting in the release of a CDP-diacylglycerol (CDP-DG). The resulting compound reacts with a glycerol 3-phosphate through a CDP-diacylglycerol-glycerol-3-phosphate 3-phosphatidyltransferase resulting in the release of cytidine monophosphate and phosphatidylglycerophosphate (PGP). PGP reacts with phosphatidylglycerophosphatase GEP4 resulting in the release of phosphatidylglycerol (PG). PG reacts with a CDP-DG through a cardiolipin synthase resulting in the release of CL and cytidine monophosphate. Cardiolipin remodelling begins with the removal of an acyl chain to form 1-monolysocardiolipin (1-MLCL) via the lipase Cld1p. This is followed by the enzyme Taz1p transferring an acyl chain from a phospholipid (e.g. phosphatidylcholine) to reform cardiolipin.

Steps
1. Hydrogen Ion + Glycerone phosphate + NADPH => NADP + Glycerol 3-phosphate
2. (2E)-Hexadecenoyl-CoA + Glycerol 3-phosphate => Coenzyme A + 1-palmitoylglycerol 3-phosphate; enzyme: Glycerol-3-phosphate O-acyltransferase (GPT2, SCT1)
3. Palmityl-CoA + 1-palmitoylglycerol 3-phosphate => Coenzyme A + PA(12:0/15:1(11Z)); enzyme: oleoyl-CoA: lysophosphatidate acyltransferase (LOA1, ALE1, TGL4, SLC1, TGL5)
4. Transport: PA(12:0/15:1(11Z)) [Mitochondrial Outer Membrane] => PA(12:0/15:1(11Z)) [Inner Membrane]; transporter: Ups1/Mdm35p heterodimer (UPS1, MDM35)
5. Transport: PA(12:0/15:1(11Z)) [Endoplasmic Reticulum] => PA(12:0/15:1(11Z)) [Mitochondrial Outer Membrane]; transporter: ERMES COMPLEX (MMM1, MDM12, MDM10, MDM34)
6. Cytidine triphosphate + Hydrogen Ion + PA(12:0/15:1(11Z)) => CDP-DG(12:0/15:1(11Z)) + Pyrophosphate; enzyme: Phosphatidate cytidylyltransferase (CDS1, TAM41); EC 2.7.7.41
7. CDP-DG(12:0/15:1(11Z)) + Glycerol 3-phosphate => Cytidine monophosphate + PGP(16:0/16:0) + Hydrogen Ion; enzyme: CDP-diacylglycerol--glycerol-3-phosphate 3-phosphatidyltransferase (PGS1); EC 2.7.8.5
8. Water + PGP(16:0/16:0) => PG(16:0/16:0) + Phosphate; enzyme: Phosphatidylglycerophosphatase GEP4, mitochondrial (GEP4); EC 3.1.3.27
9. PG(16:0/16:0) + CDP-DG(16:0/27:1(11Z)) => Cytidine monophosphate + CL(12:0/15:1(11Z)/16:0/27:1(11Z)) + Hydrogen Ion; enzyme: Cardiolipin synthase (CMP-forming) (CRD1); EC 2.7.8.41
10. CL(12:0/15:1(11Z)/16:0/27:1(11Z)) => CL(12:0/15:1(11Z)/16:0/27:1(11Z)) (the change is not specified)
11. CL(12:0/15:1(11Z)/16:0/27:1(11Z)) => 1-MLCL(0:0/16:0/16:0/16:0); enzyme: lipase Cldp1 (CENPK1137D_3078)
12. 1-MLCL(0:0/16:0/16:0/16:0) => 2-MLCL(16:0/16:0/16:0/0:0)
13. 2-MLCL(16:0/16:0/16:0/0:0) => 2-MLCL(16:0/16:0/16:0/0:0) (the change is not specified)
14. 2-MLCL(16:0/16:0/16:0/0:0) => CL(12:0/15:1(11Z)/16:0/27:1(11Z)); enzyme: transacylase Taz1p (CENPK1137D_1833)

Proteins
Glycerol-3-phosphate O-acyltransferase 2 (GPT2, P36148); Glycerol-3-phosphate O-acyltransferase 1 (SCT1, P32784); acyl-CoA:lyso-phospholipid acyltransferase (ALE1, Q08548); Probable 1-acyl-sn-glycerol-3-phosphate acyltransferase (SLC1, P33333); Lipase 4 (TGL4, P36165); Lysophosphatidic acid:oleoyl-CoA acyltransferase 1 (LOA1, Q06508); Lipase 5 (TGL5, Q12043); CDP-diacylglycerol--glycerol-3-phosphate 3-phosphatidyltransferase (PGS1, P25578); Phosphatidate cytidylyltransferase, mitochondrial (TAM41, P53230); Phosphatidylglycerophosphatase GEP4, mitochondrial (GEP4, P38812); Protein UPS1, mitochondrial (UPS1, Q05776); Mitochondrial distribution and morphology protein 34 (MDM34, P53083); Phosphatidate cytidylyltransferase (CDS1, P38221); Mitochondrial distribution and morphology protein 35 (MDM35, O60200); Maintenance of mitochondrial morphology protein 1 (MMM1, P41800); Mitochondrial distribution and morphology protein 10 (MDM10, P18409); Mitochondrial distribution and morphology protein 12 (MDM12, Q92328); Cardiolipin synthase (CMP-forming) (CRD1, Q07560); lipase Cldp1 (CENPK1137D_3078, N1P9W4); transacylase Taz1p (CENPK1137D_1833, N1NWI7)

Metabolites
(2E)-Hexadecenoyl-CoA; 1-MLCL(0:0/16:0/16:0/16:0); 1-palmitoylglycerol 3-phosphate; 2-MLCL(16:0/16:0/16:0/0:0); CDP-DG(12:0/15:1(11Z)); CDP-DG(16:0/27:1(11Z)); CL(12:0/15:1(11Z)/16:0/27:1(11Z)); Coenzyme A; Cytidine monophosphate; Cytidine triphosphate; Glycerol 3-phosphate; Glycerone phosphate; Hydrogen Ion; NADP; NADPH; PA(12:0/15:1(11Z)); PG(16:0/16:0); PGP(16:0/16:0); Palmityl-CoA; Phosphate; Pyrophosphate; Water

References
PMID 8196651, PMID 7961476, PMID 15210723, PMID 7476212, PMID 8789261, PMID 9169874, PMID 11544256, PMID 8196765, PMID 24374639, PMID 7608137, PMID 1332308, PMID 8972579, PMID 8203164